Streptococcus pneumoniae R6 (ModelSEED/ProjectNotebooks): Arginine and proline metabolism
Organism: Streptococcus pneumoniae R6
11 reactions and 10 genes.
The model file names no subsystems; reactions are grouped by the subsystem or pathway that their identifiers have in BiGG, VMH, KEGG or MetaCyc, so a group may be only a fragment of its pathway.

1. L-Proline:NADP+ 5-oxidoreductase (rxn00931), EC 1.5.1.2
   L-Proline + NADP <-> H+ + 1-Pyrroline-5-carboxylate + NADPH  (cytosol)
   Genes: peg_834

2. L-Proline:NAD+ 5-oxidoreductase (rxn00929), EC 1.5.1.2
   NAD + L-Proline <-> H+ + 1-Pyrroline-5-carboxylate + NADH  (cytosol)
   Genes: peg_834

3. L-Arginine iminohydrolase (rxn00395), EC 3.5.3.6
   H2O + L-Arginine -> NH3 + Citrulline  (cytosol)
   Genes: peg_1953 and peg_1952

4. Carbamoyl-phosphate:L-ornithine carbamoyltransferase (rxn01019), EC 2.1.3.3
   Carbamoylphosphate + Ornithine -> 2 H+ + Phosphate + Citrulline  (cytosol)
   Genes: peg_1954

5. L-Arginine carboxy-lyase (rxn00405), EC 4.1.1.19
   H+ + L-Arginine -> CO2 + Agmatine  (cytosol)
   Genes: peg_816

6. Agmatine iminohydrolase (rxn01029), EC 3.5.3.12
   H2O + Agmatine -> N-Carbamoylputrescine + NH3  (cytosol)
   Genes: peg_822

7. N-Carbamoylputrescine amidohydrolase (rxn00853), EC 3.5.1.53
   2 H+ + N-Carbamoylputrescine + H2O -> Putrescine + CO2 + NH3  (cytosol)
   Genes: peg_823

8. L-Ornithine:2-oxo-acid aminotransferase (rxn00467), EC 2.6.1.13
   2-Oxoglutarate + Ornithine <-> L-Glutamate + L-Glutamate5-semialdehyde  (cytosol)
   Genes: GAP

9. ATP:L-glutamate 5-phosphotransferase (rxn00179), EC 2.7.2.11
   H+ + ATP + L-Glutamate <-> L-Glutamyl 5-phosphate + ADP  (cytosol)
   Genes: peg_832

10. L-Glutamate-5-semialdehyde:NADP+ 5-oxidoreductase (phosphorylationg) (rxn02373), EC 1.2.1.41
   L-Glutamyl 5-phosphate + NADPH -> L-Glutamate5-semialdehyde + Phosphate + NADP  (cytosol)
   Genes: peg_833

11. L-glutamate 5-semialdehyde dehydratase (spontaneous) (rxn02374)
   L-Glutamate5-semialdehyde -> H+ + H2O + 1-Pyrroline-5-carboxylate  (cytosol)
   Genes: none (spontaneous)

Genes: peg_834, peg_1953, peg_1952, peg_832, peg_822, peg_1954, peg_833, peg_823, peg_816, GAP